One subsystem of AGORA2 Lactococcus garvieae I113, a genome-scale metabolic model of Lactococcus garvieae I113, version 2.01: 15 reactions and 21 genes.
Reactions are grouped by the subsystem they have in other AGORA2 strains.

- D-ribulose 5-phosphate(2-) <=> D-Arabinose 5-phosphate in the cytoplasm. arabinose-5-phosphate isomerase (EC 5.3.1.13), encoded by C267_RS0110605. MetaNetX MNXR300.
- D-Arabinonate <=> 2-Dehydro-3-deoxy-D-xylonate + H2O in the cytoplasm. D-Arabinonate hydro-lyase, encoded by WP_017369223.1.
- L-arabinitol + NADP+ <=> L-arabinose + H+ + NADPH in the cytoplasm. L-arabinitol:NADP oxidoreductase (EC 1.1.1.21), encoded by C267_RS0106015 or C267_RS0107085. MetaNetX MNXR757.
- L-arabinose <=> L-Ribulose in the cytoplasm. L-arabinose isomerase (EC 5.3.1.4), encoded by C267_RS0104445 or WP_017369226.1. MetaNetX MNXR5440.
- 2-Dehydro-3-deoxy-D-gluconate + ATP => 2-Dehydro-3-deoxy-D-gluconate 6-phosphate + ADP + H+ in the cytoplasm. 2-dehydro-3-deoxygluconokinase (EC 2.7.1.178, 2.7.1.45), encoded by C267_RS0106550 or C267_RS0110595 or C267_RS0105140.
- 2-Dehydro-3-deoxy-D-gluconate + NAD+ <=> 2,5-Diketo-3-deoxy-D-gluconate + H+ + NADH in the cytoplasm. 2-deoxy-D-gluconate 3-dehydrogenase, encoded by C267_RS0110600 or C267_RS0110625.
- 2-Deoxy-D-gluconate + NAD+ <=> 3-Dehydro-2-deoxy-D-gluconate + H+ + NADH in the cytoplasm. 2-deoxy-D-gluconate 3-dehydrogenase, encoded by C267_RS0110600 or C267_RS0110625.
- phosphate + GDP-L-galactose <=> D-galactopyranose 1-phosphate + GDP + H+ in the cytoplasm. GDP-L-galactose phosphorylase, encoded by WP_017370137.1.
- D-gluconate + NAD+ <=> 5-Dehydro-D-gluconate + H+ + NADH in the cytoplasm. D-Gluconate:NAD+ 5-oxidoreductase, encoded by WP_026063869.1.
- gamma-D-Galactonolactone + H2O <=> D-Galactonate + H+ in the cytoplasm. D-Galactono-1,4-lactone hydroxyacylhydrolase, encoded by WP_017370093.1.
- ATP + D-Galacturonate <=> ADP + D-Galacturonate 1-phosphate in the cytoplasm. ATP:D-galacturonate 1-phosphotransferase, encoded by udk.
- ATP + D-ribulose 5-phosphate(2-) <=> ADP + H+ + D-Ribulose 1,5-bisphosphate in the cytoplasm. ATP:D-ribulose-5-phosphate 1-phosphotransferase (EC 2.7.1.19), encoded by C267_RS0100890. MetaNetX MNXR8268.
- L-Ribulose 5-phosphate <=> L-Xylulose 5-phosphate in the cytoplasm. L-ribulose-5-phosphate 3-epimerase, encoded by 1229517.3.788_38.peg. MetaNetX MNXR5347.
- ATP + L-xylulose <=> ADP + H+ + L-Xylulose 1-phosphate in the cytoplasm. Rhamnulokinase (EC 2.7.1.5), encoded by WP_017370318.1 or C267_RS0110560. MetaNetX MNXR73818.
- aldehydo-D-xylose <=> D-xylulose in the cytoplasm. xylose isomerase (EC 5.3.1.5), encoded by I6G86_RS02470 or C267_RS0105970. MetaNetX MNXR93714.

Subsystem: Pentose and glucuronate interconversions